Ascorbate and aldarate metabolism in Pseudomonas putida DOT T1E
Subsystem of AGORA2 Pseudomonas putida DOT T1E, a genome-scale metabolic model of Pseudomonas putida DOT T1E, version 2.01. It holds 4 reactions and 3 genes.
Reactions are grouped by the subsystem they have in other AGORA2 strains.

1. galactarate dehydratase, EC 4.2.1.42
   D-Galactarate -> 5-Dehydro-4-deoxy-D-glucarate + Water  (cytoplasm)
   Genes: T1E_RS04815
   MetaNetX MNXR2498

2. 5-Dehydro-4-deoxy-D-glucarate hydro-lyase (decarboxylating), irreversible
   5-Dehydro-4-deoxy-D-glucarate + proton -> 2,5-Dioxopentanoate + Carbon dioxide + Water  (cytoplasm)
   Genes: T1E_RS04825

3. glucarate dehydratase, EC 4.2.1.40
   D-glucarate(2-) -> 5-Dehydro-4-deoxy-D-glucarate + Water  (cytoplasm)
   Genes: T1E_RS03500
   MetaNetX MNXR2675

4. D-glucarate hydro-lyase, EC 4.2.1.40
   D-glucarate(2-) -> 2-Dehydro-3-deoxy-D-glucarate + Water  (cytoplasm)
   Genes: T1E_RS03500
   MetaNetX MNXR17798